communityA_1235835_3_modelXA_1000569_4_model (LuisSoares/MMinte): Reactions with no subsystem (part 3 of 11)
Organism: Anaerotruncus sp. G3(2012)
1865 reactions and 1269 genes.

327. N2 D 1 carboxylethyl L lysine NADP oxidoreductase L lysine forming
   H2O + NADP + Lysopine ⇌ NADPH + Pyruvate + L Lysine + H  (cytosol_0)
   Genes: RefSeq.1235835.3.ASTA01000075.CDS.18855.19688.rev or (fig|1235835.3.peg.2753)

328. L lysine carboxy lyase cadaverine forming
   L Lysine + H → CO2 + Cadaverine  (cytosol_0)
   Genes: fig|1235835.3.peg.1971

329. N6 D Biotinyl L lysine amidohydrolase
   H2O + Biocytin ⇌ L Lysine + BIOT  (cytosol_0)
   Genes: fig|1235835.3.peg.517

330. Biotin amide amidohydrolase
   H2O + Biotin amide ⇌ NH3 + BIOT  (cytosol_0)
   Genes: fig|1235835.3.peg.517

331. O4 succinyl L homoserine hydrogen sulfide S 3 amino 3 carboxypropyltransferase
   H2S + O Succinyl L homoserine → Succinate + Homocysteine  (cytosol_0)
   Genes: fig|1235835.3.peg.3109

332. O acetyl L homoserine hydrogen sulfide S 3 amino 3 carboxypropyltransferase
   H2S + O Acetyl L homoserine → Acetate + Homocysteine  (cytosol_0)
   Genes: fig|1235835.3.peg.3109

333. D Fructose 1 phosphate D glyceraldehyde 3 phosphate lyase
   D fructose 1 phosphate ⇌ Glycerone phosphate + D Glyceraldehyde  (cytosol_0)
   Genes: (fig|1235835.3.peg.2215) or (fig|1235835.3.peg.317)

334. sn Glycerol 3 phosphate NAD 2 oxidoreductase
   NAD + Glycerol 3 phosphate ⇌ NADH + H + Glycerone phosphate  (cytosol_0)
   Genes: (fig|1235835.3.peg.2552) or (fig|1235835.3.peg.2552)

335. Acyl CoA glycerone phosphate O acyltransferase
   Glycerone phosphate + Acyl CoA ⇌ CoA + Acylglycerone phosphate  (cytosol_0)
   Genes: (fig|1235835.3.peg.2347) or RefSeq.1235835.3.ASTA01000061.CDS.3093.4022.fwd

336. Glycerol NAD oxidoreductase
   NAD + Glycerol ⇌ NADH + H + D Glyceraldehyde  (cytosol_0)
   Genes: (fig|1235835.3.peg.2758) or (fig|1235835.3.peg.213)

337. D Fructose 6 phosphate D glyceraldehyde 3 phosphate glycolaldehyde transferase
   D fructose 6 phosphate + Glyceraldehyde3 phosphate ⇌ D Xylulose5 phosphate + D Erythrose4 phosphate  (cytosol_0)
   Genes: ((fig|1235835.3.peg.1137) or (fig|1235835.3.peg.1120)) or ((fig|1235835.3.peg.1119) or (fig|1235835.3.peg.1136))

338. ATP D xylulose 5 phosphotransferase
   ATP + D Lyxulose ⇌ ADP + H + D Xylulose5 phosphate  (cytosol_0)
   Genes: (fig|1235835.3.peg.1129) or (fig|1235835.3.peg.1782) or (fig|1235835.3.peg.2936)

339. L ribulose 5 phosphate 4 epimerase
   L ribulose 5 phosphate ⇌ D Xylulose5 phosphate  (cytosol_0)
   Genes: RefSeq.1235835.3.ASTA01000037.CDS.24424.25644.rev or (fig|1235835.3.peg.1834)

340. D Ribulose 5 phosphate 3 epimerase
   D Ribulose5 phosphate ⇌ D Xylulose5 phosphate  (cytosol_0)
   Genes: (RefSeq.1235835.3.ASTA01000014.CDS.64383.65051.fwd or (fig|1235835.3.peg.562)) or ((fig|1235835.3.peg.917) or RefSeq.1235835.3.ASTA01000018.CDS.22714.23268.rev or (fig|1235835.3.peg.268) or RefSeq.1235835.3.ASTA01000006.CDS.32593.33171.rev)

341. Sedoheptulose 7 phosphate D glyceraldehyde 3 phosphate glycolaldehyde transferase
   Glyceraldehyde3 phosphate + Sedoheptulose7 phosphate ⇌ ribose 5 phosphate + D Xylulose5 phosphate  (cytosol_0)
   Genes: ((fig|1235835.3.peg.1137) or (fig|1235835.3.peg.1120)) or ((fig|1235835.3.peg.1119) or (fig|1235835.3.peg.1136))

342. D ribose 5 phosphate aldose ketose isomerase
   ribose 5 phosphate ⇌ D Ribulose5 phosphate  (cytosol_0)
   Genes: fig|1235835.3.peg.3294

343. ATP D ribulose 5 phosphotransferase
   ATP + D Ribulose ⇌ ADP + H + D Ribulose5 phosphate  (cytosol_0)
   Genes: fig|1235835.3.peg.1127

344. Pyridoxal 5 phosphate synthase
   L Glutamine + Glyceraldehyde3 phosphate + D Ribulose5 phosphate → 3 H2O + Phosphate + Pyridoxal phosphate + L Glutamate + H  (cytosol_0)
   Genes: unknown gene

345. ATP pyridoxal 5 phosphotransferase
   ATP + Pyridoxal ⇌ ADP + Pyridoxal phosphate + H  (cytosol_0)
   Genes: (fig|1235835.3.peg.3269) or ((fig|1235835.3.peg.29) or RefSeq.1235835.3.ASTA01000001.CDS.26640.27542.fwd)

346. ATP D ribose 5 phosphate diphosphotransferase
   ATP + ribose 5 phosphate ⇌ AMP + H + PRPP  (cytosol_0)
   Genes: fig|1235835.3.peg.3339

347. 5 phosphoribosylamine diphosphate phospho alpha D ribosyltransferase glutamate amidating
   H2O + L Glutamine + PRPP → PPi + L Glutamate + H + 5 Phosphoribosylamine  (cytosol_0)
   Genes: RefSeq.1235835.3.ASTA01000031.CDS.121137.122588.fwd or (fig|1235835.3.peg.1506)

348. Nicotinate nucleotide pyrophosphate phosphoribosyltransferase carboxylating
   H + PRPP + Quinolinate → CO2 + PPi + Nicotinate ribonucleotide  (cytosol_0)
   Genes: RefSeq.1235835.3.ASTA01000082.CDS.5751.6326.fwd or (fig|1235835.3.peg.2917)

349. ATP nicotinamide nucleotide adenylyltransferase
   ATP + Nicotinate ribonucleotide ⇌ PPi + Deamido NAD  (cytosol_0)
   Genes: (fig|1235835.3.peg.1610) or ((fig|1235835.3.peg.2517) or (fig|1235835.3.peg.1818)) or (fig|1235835.3.peg.1610)

350. Deamido NAD L glutamine amido ligase AMP forming
   H2O + ATP + L Glutamine + Deamido NAD → NAD + PPi + AMP + L Glutamate + 2 H  (cytosol_0)
   Genes: (fig|1235835.3.peg.2435) or RefSeq.1235835.3.ASTA01000037.CDS.44775.48491.fwd

351. deamido NAD ammonia ligase AMP forming
   ATP + NH3 + Deamido NAD → NAD + PPi + AMP + 2 H  (cytosol_0)
   Genes: (fig|1235835.3.peg.2435) or RefSeq.1235835.3.ASTA01000037.CDS.44775.48491.fwd

352. 5 fluorouridine monophosphate diphosphate phospho alpha D ribosyl transferase
   PRPP + 5 FU ⇌ PPi + 5 Fluorouridine monophosphate  (cytosol_0)
   Genes: RefSeq.1235835.3.ASTA01000031.CDS.121137.122588.fwd or (fig|1235835.3.peg.1506)

353. ADP D ribose 5 phosphate adenylyltransferase
   ADP + ribose 5 phosphate ⇌ Phosphate + ADPribose  (cytosol_0)
   Genes: RefSeq.1235835.3.ASTA01000075.CDS.30490.30879.fwd or (fig|1235835.3.peg.2764)

354. ADP ribose ribophosphohydrolase
   H2O + ADPribose → AMP + 2 H + ribose 5 phosphate  (cytosol_0)
   Genes: fig|1235835.3.peg.3102

355. D erythrose 4 phosphate NAD oxidoreductase
   H2O + NAD + D Erythrose4 phosphate → NADH + 2 H + 4 Phosphoerythronate  (cytosol_0)
   Genes: fig|1235835.3.peg.1146

356. Thiamin triphosphate phosphohydrolase
   H2O + Thiamin triphosphate ⇌ Phosphate + TPP + H  (cytosol_0)
   Genes: RefSeq_._1235835_._3_._ASTA01000004_._CDS_._78452_._78778_._fwd

357. S 2 Aceto 2 hydroxybutanoate pyruvate lyase carboxylating
   2 Oxobutyrate + 2 Hydroxyethyl ThPP ⇌ TPP + 2 Aceto 2 hydroxybutanoate  (cytosol_0)
   Genes: (fig|1235835.3.peg.1045) and (fig|1235835.3.peg.1046)

358. isoheptadecanoyl cardiolipin synthase
   2 Diisoheptadecanoylphosphatidylglycerol ⇌ Glycerol + Isoheptadecanoylcardiolipin B subtilis  (cytosol_0)
   Genes: fig|1235835.3.peg.2159

359. myristoyl cardiolipin synthase
   2 Phosphatidylglycerol ditetradecanoyl ⇌ Glycerol + Myristoylcardiolipin B subtilis  (cytosol_0)
   Genes: fig|1235835.3.peg.2159

360. isohexadecanoyl cardiolipin synthase
   2 Diisohexadecanoylphosphatidylglycerol ⇌ Glycerol + Isohexadecanoylcardiolipin B subtilis  (cytosol_0)
   Genes: fig|1235835.3.peg.2159

361. isopentadecanoyl cardiolipin synthase
   2 Diisopentadecanoylphosphatidylglycerol ⇌ Glycerol + Isopentadecanoylcardiolipin B subtilis  (cytosol_0)
   Genes: fig|1235835.3.peg.2159

362. palmitoyl cardiolipin synthase
   2 Phosphatidylglycerol dihexadecanoyl ⇌ Glycerol + Palmitoylcardiolipin B subtilis  (cytosol_0)
   Genes: fig|1235835.3.peg.2159

363. ATP glycerol 3 phosphotransferase
   ATP + Glycerol ⇌ ADP + H + Glycerol 3 phosphate  (cytosol_0)
   Genes: (fig|1235835.3.peg.2167) or RefSeq.1235835.3.ASTA01000051.CDS.24046.25533.rev

364. isopentadecanoyl CDPdiacylglycerol sn glycerol 3 phosphate 3 phosphatidyltransferase
   Glycerol 3 phosphate + CDP 1 2 diisopentadecanoylglycerol ⇌ CMP + Diisopentadecanoylphosphatidylglycerophosphate  (cytosol_0)
   Genes: fig|1235835.3.peg.1554

365. isopentadecanoyl Phosphatidylglycerophosphate phosphohydrolase
   H2O + Diisopentadecanoylphosphatidylglycerophosphate → Phosphate + H + Diisopentadecanoylphosphatidylglycerol  (cytosol_0)
   Genes: fig|1235835.3.peg.2506

366. Lysophospholipase L2 2 acylglycerophosphotidate n C12 0
   H2O + 2 dodecanoyl sn glycerol 3 phosphate ⇌ 2 H + Glycerol 3 phosphate + ddca  (cytosol_0)
   Genes: fig|1235835.3.peg.1937

367. Lysophospholipase L1 2 acylglycerophosphotidate n C12 0 periplasm
   H2O + 1 dodecanoyl sn glycerol 3 phosphate ⇌ H + Glycerol 3 phosphate + ddca  (cytosol_0)
   Genes: fig|1235835.3.peg.1937

368. Lysophospholipase L2 2 acylglycerophosphotidate n C18 1
   H2O + 2 octadec 11 enoyl sn glycerol 3 phosphate ⇌ 2 H + Glycerol 3 phosphate + octadecenoate  (cytosol_0)
   Genes: fig|1235835.3.peg.1937

369. Lysophospholipase L1 2 acylglycerophosphotidate n C18 1 periplasm
   H2O + 1 octadec 11 enoyl sn glycerol 3 phosphate ⇌ 2 H + Glycerol 3 phosphate + octadecenoate  (cytosol_0)
   Genes: fig|1235835.3.peg.1937

370. anteisopentadecanoyl CDPdiacylglycerol sn glycerol 3 phosphate 3 phosphatidyltransferase
   Glycerol 3 phosphate + CDP 1 2 dianteisopentadecanoylglycerol ⇌ CMP + Dianteisopentadecanoylphosphatidylglycerophosphate  (cytosol_0)
   Genes: fig|1235835.3.peg.1554

371. anteisopentadecanoyl Phosphatidylglycerophosphate phosphohydrolase
   H2O + Dianteisopentadecanoylphosphatidylglycerophosphate → Phosphate + H + Dianteisopentadecanoylphosphatidylglycerol  (cytosol_0)
   Genes: fig|1235835.3.peg.2506

372. anteisopentadecanoyl cardiolipin synthase
   2 Dianteisopentadecanoylphosphatidylglycerol ⇌ Glycerol + Anteisopentadecanoylcardiolipin B subtilis  (cytosol_0)
   Genes: fig|1235835.3.peg.2159

373. isotetradecanoyl cardiolipin synthase
   2 Diisotetradecanoylphosphatidylglycerol ⇌ Glycerol + Isotetradecanoylcardiolipin B subtilis  (cytosol_0)
   Genes: fig|1235835.3.peg.2159

374. Lysophospholipase L1 2 acylglycerophosphotidate n C16 0 periplasm
   H2O + 1 hexadecanoyl sn glycerol 3 phosphate ⇌ 2 H + Glycerol 3 phosphate + Palmitate  (cytosol_0)
   Genes: fig|1235835.3.peg.1937

375. Phosphatidylglycerol synthase n C16 0
   Glycerol 3 phosphate + CDP 1 2 dihexadecanoylglycerol ⇌ CMP + Phosphatidylglycerophosphate dihexadecanoyl  (cytosol_0)
   Genes: fig|1235835.3.peg.1554

376. phosphatidylglycerol phosphate phosphatase periplasm n C16 0
   H2O + Phosphatidylglycerophosphate dihexadecanoyl → Phosphate + H + Phosphatidylglycerol dihexadecanoyl  (cytosol_0)
   Genes: fig|1235835.3.peg.2506

377. Phosphatidylglycerol synthase n C18 1
   Glycerol 3 phosphate + CDP 1 2 dioctadec 11 enoylglycerol ⇌ CMP + Phosphatidylglycerophosphate dioctadec 11 enoyl  (cytosol_0)
   Genes: fig|1235835.3.peg.1554

378. phosphatidylglycerol phosphate phosphatase periplasm n C18 1
   H2O + Phosphatidylglycerophosphate dioctadec 11 enoyl → Phosphate + H + Phosphatidylglycerol dioctadec 11 enoyl  (cytosol_0)
   Genes: fig|1235835.3.peg.2506

379. Lysophospholipase L2 2 acylglycerophosphotidate n C18 0
   H2O + 2 octadecanoyl sn glycerol 3 phosphate ⇌ 2 H + Glycerol 3 phosphate + ocdca  (cytosol_0)
   Genes: fig|1235835.3.peg.1937

380. Lysophospholipase L1 2 acylglycerophosphotidate n C18 0 periplasm
   H2O + 1 octadecanoyl sn glycerol 3 phosphate ⇌ H + Glycerol 3 phosphate + ocdca  (cytosol_0)
   Genes: fig|1235835.3.peg.1937

381. isohexadecanoyl CDPdiacylglycerol sn glycerol 3 phosphate 3 phosphatidyltransferase
   Glycerol 3 phosphate + CDP 1 2 diisohexadecanoylglycerol ⇌ CMP + Diisohexadecanoylphosphatidylglycerophosphate  (cytosol_0)
   Genes: fig|1235835.3.peg.1554

382. isohexadecanoyl Phosphatidylglycerophosphate phosphohydrolase
   H2O + Diisohexadecanoylphosphatidylglycerophosphate → Phosphate + H + Diisohexadecanoylphosphatidylglycerol  (cytosol_0)
   Genes: fig|1235835.3.peg.2506

383. Lysophospholipase L2 2 acylglycerophosphotidate n C16 1
   H2O + 2 hexadec 9 enoyl sn glycerol 3 phosphate ⇌ 2 H + Glycerol 3 phosphate + hexadecenoate  (cytosol_0)
   Genes: fig|1235835.3.peg.1937

384. Phosphatidylglycerol synthase n C18 0
   Glycerol 3 phosphate + CDP 1 2 dioctadecanoylglycerol ⇌ CMP + Phosphatidylglycerophosphate dioctadecanoyl  (cytosol_0)
   Genes: fig|1235835.3.peg.1554

385. phosphatidylglycerol phosphate phosphatase periplasm n C18 0
   H2O + Phosphatidylglycerophosphate dioctadecanoyl → Phosphate + H + Phosphatidylglycerol dioctadecanoyl  (cytosol_0)
   Genes: fig|1235835.3.peg.2506

386. Lysophospholipase L2 2 acylglycerophosphotidate n C16 0
   H2O + 2 hexadecanoyl sn glycerol 3 phosphate ⇌ 2 H + Glycerol 3 phosphate + Palmitate  (cytosol_0)
   Genes: fig|1235835.3.peg.1937

387. Phosphatidylglycerol synthase n C14 1
   Glycerol 3 phosphate + CDP 1 2 ditetradec 7 enoylglycerol ⇌ CMP + Phosphatidylglycerophosphate ditetradec 7 enoyl  (cytosol_0)
   Genes: fig|1235835.3.peg.1554

388. phosphatidylglycerol phosphate phosphatase periplasm n C14 1
   H2O + Phosphatidylglycerophosphate ditetradec 7 enoyl → Phosphate + H + Phosphatidylglycerol ditetradec 7 enoyl  (cytosol_0)
   Genes: fig|1235835.3.peg.2506

389. CTP sn glycerol 3 phosphate cytidylyltransferase
   CTP + Glycerol 3 phosphate ⇌ PPi + CDPglycerol  (cytosol_0)
   Genes: RefSeq.1235835.3.ASTA01000075.CDS.30490.30879.fwd or (fig|1235835.3.peg.2764)

390. isoheptadecanoyl lipoteichoic acid synthesis n24 linked unsubstituted
   24 CDPglycerol + Diglucosyl 1 2 diisoheptadecanoylglycerol → 24 CMP + 24 H + Isoheptadecanoyllipoteichoic acid n24 linked unsubstituted  (cytosol_0)
   Genes: unknown gene

391. isoheptadecanoyl lipoteichoic acid synthesis n24 linked N acetylglucosamine substituted
   24 UDP N acetylglucosamine + Isoheptadecanoyllipoteichoic acid n24 linked unsubstituted → 24 UDP + Isoheptadecanoyllipoteichoic acid n24 linked N acetyl D glucosamine  (cytosol_0)
   Genes: unknown gene

392. isoheptadecanoyl lipoteichoic acid synthesis n24 linked glucose substituted
   24 UDP glucose + Isoheptadecanoyllipoteichoic acid n24 linked unsubstituted → 24 UDP + Isoheptadecanoyllipoteichoic acid n24 linked glucose substituted  (cytosol_0)
   Genes: unknown gene

393. anteisoheptadecanoyl lipoteichoic acid synthesis n24 linked unsubstituted
   24 CDPglycerol + Diglucosyl 1 2 dianteisoheptadecanoylglycerol → 24 CMP + 24 H + Anteisoheptadecanoyllipoteichoic acid n24 linked unsubstituted  (cytosol_0)
   Genes: unknown gene

394. anteisoheptadecanoyl lipoteichoic acid synthesis n24 linked glucose substituted
   24 UDP glucose + Anteisoheptadecanoyllipoteichoic acid n24 linked unsubstituted → 24 UDP + Anteisoheptadecanoyllipoteichoic acid n24 linked glucose substituted  (cytosol_0)
   Genes: unknown gene

395. anteisoheptadecanoyl lipoteichoic acid synthesis n24 linked N acetylglucosamine substituted
   24 UDP N acetylglucosamine + Anteisoheptadecanoyllipoteichoic acid n24 linked unsubstituted → 24 UDP + Anteisoheptadecanoyllipoteichoic acid n24 linked N acetyl D glucosamine  (cytosol_0)
   Genes: unknown gene

396. stearoyl lipoteichoic acid synthesis n24 linked unsubstituted
   24 CDPglycerol + Diglucosyl 1 2 distearoylglycerol → 24 CMP + 24 H + Stearoyllipoteichoic acid n24 linked unsubstituted  (cytosol_0)
   Genes: unknown gene

397. stearoyl lipoteichoic acid synthesis n24 linked glucose substituted
   24 UDP glucose + Stearoyllipoteichoic acid n24 linked unsubstituted → 24 UDP + Stearoyllipoteichoic acid n24 linked glucose substituted  (cytosol_0)
   Genes: unknown gene

398. stearoyl lipoteichoic acid synthesis n24 linked N acetylglucosamine substituted
   24 UDP N acetylglucosamine + Stearoyllipoteichoic acid n24 linked unsubstituted → 24 UDP + Stearoyllipoteichoic acid n24 linked N acetyl D glucosamine  (cytosol_0)
   Genes: unknown gene

399. Lysophospholipase L2 2 acylglycerophosphotidate n C14 0
   H2O + 2 tetradecanoyl sn glycerol 3 phosphate ⇌ 2 H + Glycerol 3 phosphate + Myristic acid  (cytosol_0)
   Genes: fig|1235835.3.peg.1937

400. Phosphatidylglycerol synthase n C14 0
   Glycerol 3 phosphate + CDP 1 2 ditetradecanoylglycerol ⇌ CMP + Phosphatidylglycerophosphate ditetradecanoyl  (cytosol_0)
   Genes: fig|1235835.3.peg.1554

401. phosphatidylglycerol phosphate phosphatase periplasm n C14 0
   H2O + Phosphatidylglycerophosphate ditetradecanoyl → Phosphate + H + Phosphatidylglycerol ditetradecanoyl  (cytosol_0)
   Genes: fig|1235835.3.peg.2506

402. isoheptadecanoyl CDPdiacylglycerol sn glycerol 3 phosphate 3 phosphatidyltransferase
   Glycerol 3 phosphate + CDP 1 2 diisoheptadecanoylglycerol ⇌ CMP + Diisoheptadecanoylphosphatidylglycerophosphate  (cytosol_0)
   Genes: fig|1235835.3.peg.1554

403. isoheptadecanoyl Phosphatidylglycerophosphate phosphohydrolase
   H2O + Diisoheptadecanoylphosphatidylglycerophosphate → Phosphate + H + Diisoheptadecanoylphosphatidylglycerol  (cytosol_0)
   Genes: fig|1235835.3.peg.2506

404. Lysophospholipase L1 2 acylglycerophosphotidate n C16 1 periplasm
   H2O + 1 hexadec 9 enoyl sn glycerol 3 phosphate ⇌ 2 H + Glycerol 3 phosphate + hexadecenoate  (cytosol_0)
   Genes: fig|1235835.3.peg.1937

405. isotetradecanoyl CDPdiacylglycerol sn glycerol 3 phosphate 3 phosphatidyltransferase
   Glycerol 3 phosphate + CDP 1 2 diisotetradecanoylglycerol ⇌ CMP + Diisotetradecanoylphosphatidylglycerophosphate  (cytosol_0)
   Genes: fig|1235835.3.peg.1554

406. isotetradecanoyl Phosphatidylglycerophosphate phosphohydrolase
   H2O + Diisotetradecanoylphosphatidylglycerophosphate → Phosphate + H + Diisotetradecanoylphosphatidylglycerol  (cytosol_0)
   Genes: fig|1235835.3.peg.2506

407. Lysophospholipase L1 2 acylglycerophosphotidate n C14 0 periplasm
   H2O + 1 tetradecanoyl sn glycerol 3 phosphate ⇌ H + Glycerol 3 phosphate + Myristic acid  (cytosol_0)
   Genes: fig|1235835.3.peg.1937

408. Phosphatidylglycerol synthase n C12 0
   Glycerol 3 phosphate + CDP 1 2 didodecanoylglycerol ⇌ CMP + Phosphatidylglycerophosphate didodecanoyl  (cytosol_0)
   Genes: fig|1235835.3.peg.1554

409. phosphatidylglycerol phosphate phosphatase periplasm n C14 0
   H2O + Phosphatidylglycerophosphate didodecanoyl → Phosphate + H + Phosphatidylglycerol didodecanoyl  (cytosol_0)
   Genes: fig|1235835.3.peg.2506

410. Phosphatidylglycerol synthase n C16 1
   Glycerol 3 phosphate + CDP 1 2 dihexadec 9 enoylglycerol ⇌ CMP + Phosphatidylglycerophosphate dihexadec 9 enoyl  (cytosol_0)
   Genes: fig|1235835.3.peg.1554

411. phosphatidylglycerol phosphate phosphatase periplasm n C16 1
   H2O + Phosphatidylglycerophosphate dihexadec 9 enoyl → Phosphate + H + Phosphatidylglycerol dihexadec 9 enoyl  (cytosol_0)
   Genes: fig|1235835.3.peg.2506

412. isoheptadecanoyl glycerol 3 phosphate O acyltransferase
   Glycerol 3 phosphate + fa11coa → CoA + 1 isoheptadecanoyl sn glycerol 3 phosphate  (cytosol_0)
   Genes: unknown gene

413. isoheptadecanoyl 1 acylglycerol 3 phosphate O acyltransferase
   fa11coa + 1 isoheptadecanoyl sn glycerol 3 phosphate → CoA + H + 1 2 diisoheptadecanoyl sn glycerol 3 phosphate  (cytosol_0)
   Genes: unknown gene

414. isoheptadecanoyl Diacylglycerol kinase
   ATP + 1 2 Diisoheptadecanoyl sn glycerol ⇌ ADP + 1 2 diisoheptadecanoyl sn glycerol 3 phosphate  (cytosol_0)
   Genes: fig|1235835.3.peg.866

415. isoheptadecanoyl phosphatidate cytidylyltransferase
   CTP + 1 2 diisoheptadecanoyl sn glycerol 3 phosphate ⇌ PPi + H + CDP 1 2 diisoheptadecanoylglycerol  (cytosol_0)
   Genes: fig|1235835.3.peg.1649

416. isoheptadecanoyl CDPdiacylglycerol serine O phosphatidyltransferase
   L Serine + CDP 1 2 diisoheptadecanoylglycerol → CMP + 2 H + Diisoheptadecanoylphosphatidylserine  (cytosol_0)
   Genes: unknown gene

417. isoheptadecanoyl phosphatidylserine decarboxylase
   2 H + Diisoheptadecanoylphosphatidylserine → CO2 + Diisoheptadecanoylphosphatidylethanolamine  (cytosol_0)
   Genes: unknown gene

418. Lysophospholipase L2 2 acylglycerophosphoethanolamine n C14 0
   H2O + 2 Acyl sn glycero 3 phosphoethanolamine tetradecanoyl ⇌ H + Glycerophosphoethanolamine + Myristic acid  (cytosol_0)
   Genes: fig|1235835.3.peg.1937

419. Lysophospholipase L1 2 acylglycerophosphoethanolamine n C16 1 periplasm
   H2O + 1 Acyl sn glycero 3 phosphoethanolamine hexadec 9 enoyl ⇌ H + Glycerophosphoethanolamine + hexadecenoate  (cytosol_0)
   Genes: fig|1235835.3.peg.1937

420. Lysophospholipase L2 2 acylglycerophosphoethanolamine n C12 0
   H2O + 2 Acyl sn glycero 3 phosphoethanolamine dodecanoyl ⇌ H + Glycerophosphoethanolamine + ddca  (cytosol_0)
   Genes: fig|1235835.3.peg.1937

421. Lysophospholipase L1 2 acylglycerophosphoethanolamine n C18 1 periplasm
   H2O + L 2 Lysophosphatidylethanolamine ⇌ H + Glycerophosphoethanolamine + octadecenoate  (cytosol_0)
   Genes: fig|1235835.3.peg.1937

422. Lysophospholipase L2 2 acylglycerophosphoethanolamine n C16 0
   H2O + 2 Acyl sn glycero 3 phosphoethanolamine n C16 0 ⇌ H + Palmitate + Glycerophosphoethanolamine  (cytosol_0)
   Genes: fig|1235835.3.peg.1937

423. Lysophospholipase L1 2 acylglycerophosphoglycerol n C16 0 periplasm
   H2O + 1 Acyl sn glycero 3 phosphoglycerol hexadecanoyl ⇌ H + Palmitate + Glycerophosphoglycerol  (cytosol_0)
   Genes: fig|1235835.3.peg.1937

424. Palmitate CoA ligase AMP forming
   ATP + CoA + Palmitate → PPi + AMP + H + Palmitoyl CoA  (cytosol_0)
   Genes: fig|1235835.3.peg.842

425. Lysophospholipase L2 2 acylglycerophosphoglycerol n C16 0
   H2O + 2 Acyl sn glycero 3 phosphoglycerol hexadecanoyl ⇌ H + Palmitate + Glycerophosphoglycerol  (cytosol_0)
   Genes: fig|1235835.3.peg.1937

426. Lysophospholipase L1 2 acylglycerophosphoethanolamine n C16 0 periplasm
   H2O + 1 Acyl sn glycero 3 phosphoethanolamine hexadecanoyl ⇌ H + Palmitate + Glycerophosphoethanolamine  (cytosol_0)
   Genes: fig|1235835.3.peg.1937

427. Lysophospholipase L2 2 acylglycerophosphoethanolamine n C18 1
   H2O + 2 Acyl sn glycero 3 phosphoethanolamine octadec 11 enoyl ⇌ H + Glycerophosphoethanolamine + octadecenoate  (cytosol_0)
   Genes: fig|1235835.3.peg.1937

428. Lysophospholipase L2 2 acylglycerophosphoethanolamine n C18 0
   H2O + 2 Acyl sn glycero 3 phosphoethanolamine n C18 0 ⇌ H + Glycerophosphoethanolamine + ocdca  (cytosol_0)
   Genes: fig|1235835.3.peg.1937

429. Lysophospholipase L1 2 acylglycerophosphoethanolamine n C14 0 periplasm
   H2O + 1 Acyl sn glycero 3 phosphoethanolamine tetradecanoyl ⇌ H + Glycerophosphoethanolamine + Myristic acid  (cytosol_0)
   Genes: fig|1235835.3.peg.1937

430. Lysophospholipase L1 2 acylglycerophosphoethanolamine n C12 0 periplasm
   H2O + 1 Acyl sn glycero 3 phosphoethanolamine dodecanoyl ⇌ H + Glycerophosphoethanolamine + ddca  (cytosol_0)
   Genes: fig|1235835.3.peg.1937

431. Lysophospholipase L1 2 acylglycerophosphoethanolamine n C14 1 periplasm
   H2O + 1 Acyl sn glycero 3 phosphoethanolamine tetradec 7 enoyl ⇌ H + Glycerophosphoethanolamine + tetradecenoate  (cytosol_0)
   Genes: fig|1235835.3.peg.1937

432. Lysophospholipase L2 2 acylglycerophosphoethanolamine n C16 1
   H2O + 2 Acyl sn glycero 3 phosphoethanolamine hexadec 9 enoyl ⇌ H + Glycerophosphoethanolamine + hexadecenoate  (cytosol_0)
   Genes: fig|1235835.3.peg.1937

433. Lysophospholipase L1 2 acylglycerophosphoglycerol n C16 1 periplasm
   H2O + 1 Acyl sn glycero 3 phosphoglycerol hexadec 9 enoyl ⇌ H + Glycerophosphoglycerol + hexadecenoate  (cytosol_0)
   Genes: fig|1235835.3.peg.1937

434. Lysophospholipase L2 2 acylglycerophosphoglycerol n C12 0
   H2O + 2 Acyl sn glycero 3 phosphoglycerol dodecanoyl ⇌ H + ddca + Glycerophosphoglycerol  (cytosol_0)
   Genes: fig|1235835.3.peg.1937

435. Lysophospholipase L1 2 acylglycerophosphoglycerol n C12 0 periplasm
   H2O + 1 Acyl sn glycero 3 phosphoglycerol dodecanoyl ⇌ H + ddca + Glycerophosphoglycerol  (cytosol_0)
   Genes: fig|1235835.3.peg.1937

436. Lysophospholipase L1 2 acylglycerophosphoglycerol n C18 0 periplasm
   H2O + 1 Acyl sn glycero 3 phosphoglycerol octadecanoyl ⇌ H + ocdca + Glycerophosphoglycerol  (cytosol_0)
   Genes: fig|1235835.3.peg.1937

437. Lysophospholipase L2 2 acylglycerophosphoglycerol n C18 0
   H2O + 2 Acyl sn glycero 3 phosphoglycerol octadecanoyl ⇌ H + ocdca + Glycerophosphoglycerol  (cytosol_0)
   Genes: fig|1235835.3.peg.1937

438. acyl coenzyme A ligase
   ATP + CoA + ocdca → PPi + AMP + H + strcoa  (cytosol_0)
   Genes: fig|1235835.3.peg.842

439. Phospholipase A2 phosphatidate n C18 0 periplasm
   2 H + ocdca + 1 octadecanoyl sn glycerol 3 phosphate → H2O + 1 2 dioctadecanoyl sn glycerol 3 phosphate  (cytosol_0)
   Genes: unknown gene

440. CDP diacylglycerol synthetase n C18 0
   CTP + 1 2 dioctadecanoyl sn glycerol 3 phosphate ⇌ PPi + H + CDP 1 2 dioctadecanoylglycerol  (cytosol_0)
   Genes: fig|1235835.3.peg.1649

441. Phosphatidylserine syntase n C18 0
   L Serine + CDP 1 2 dioctadecanoylglycerol → CMP + 2 H + phosphatidylserine dioctadecanoyl  (cytosol_0)
   Genes: unknown gene

442. Phosphatidylserine decarboxylase n C18 0
   2 H + phosphatidylserine dioctadecanoyl → CO2 + phosphatidylethanolamine dioctadecanoyl  (cytosol_0)
   Genes: unknown gene

443. diacylglycerol kinase n C18 0
   ATP + 1 2 Diacyl sn glycerol dioctadecanoyl ⇌ ADP + 1 2 dioctadecanoyl sn glycerol 3 phosphate  (cytosol_0)
   Genes: fig|1235835.3.peg.866

444. Lysophospholipase L1 2 acylglycerophosphoglycerol n C14 1 periplasm
   H2O + 1 Acyl sn glycero 3 phosphoglycerol tetradec 7 enoyl ⇌ H + Glycerophosphoglycerol + tetradecenoate  (cytosol_0)
   Genes: fig|1235835.3.peg.1937

445. Lysophospholipase L2 2 acylglycerophosphoglycerol n C14 0
   H2O + 2 Acyl sn glycero 3 phosphoglycerol tetradecanoyl ⇌ H + Glycerophosphoglycerol + Myristic acid  (cytosol_0)
   Genes: fig|1235835.3.peg.1937

446. Lysophospholipase L2 2 acylglycerophosphoglycerol n C18 1
   H2O + 2 Acyl sn glycero 3 phosphoglycerol octadec 11 enoyl ⇌ H + Glycerophosphoglycerol + octadecenoate  (cytosol_0)
   Genes: fig|1235835.3.peg.1937

447. Lysophospholipase L1 2 acylglycerophosphoglycerol n C14 0 periplasm
   H2O + 1 Acyl sn glycero 3 phosphoglycerol tetradecanoyl ⇌ H + Glycerophosphoglycerol + Myristic acid  (cytosol_0)
   Genes: fig|1235835.3.peg.1937

448. Lysophospholipase L1 2 acylglycerophosphoglycerol n C18 1 periplasm
   H2O + 1 Acyl sn glycero 3 phosphoglycerol octadec 11 enoyl ⇌ H + Glycerophosphoglycerol + octadecenoate  (cytosol_0)
   Genes: fig|1235835.3.peg.1937

449. Lysophospholipase L2 2 acylglycerophosphoglycerol n C16 1
   H2O + 2 Acyl sn glycero 3 phosphoglycerol hexadec 9 enoyl ⇌ H + Glycerophosphoglycerol + hexadecenoate  (cytosol_0)
   Genes: fig|1235835.3.peg.1937

450. fatty acid CoA ligase hexadecenoate peroxisomal
   ATP + CoA + hexadecenoate → PPi + AMP + Hexadecenoyl CoA  (cytosol_0)
   Genes: fig|1235835.3.peg.842

451. fatty acid CoA ligase octadecenoate
   ATP + CoA + octadecenoate → PPi + AMP + Octadecenoyl CoA  (cytosol_0)
   Genes: fig|1235835.3.peg.842

452. acyl coenzyme A ligase
   ATP + CoA + Myristic acid → PPi + AMP + H + Myristoyl CoA  (cytosol_0)
   Genes: fig|1235835.3.peg.842

453. anteisoheptadecanoyl CDPdiacylglycerol serine O phosphatidyltransferase
   L Serine + CDP 1 2 dianteisoheptadecanoylglycerol → CMP + 2 H + Dianteisoheptadecanoylphosphatidylserine  (cytosol_0)
   Genes: unknown gene

454. anteisoheptadecanoyl phosphatidylserine decarboxylase
   2 H + Dianteisoheptadecanoylphosphatidylserine → CO2 + Dianteisoheptadecanoylphosphatidylethanolamine  (cytosol_0)
   Genes: unknown gene

455. Malonyl CoA acyl carrier protein S malonyltransferase
   H + Malonyl CoA + ACP ⇌ CoA + Malonyl acyl carrierprotein  (cytosol_0)
   Genes: (RefSeq.1235835.3.ASTA01000097.CDS.12896.13813.rev or (fig|1235835.3.peg.3236)) or RefSeq.1235835.3.ASTA01000031.CDS.61783.62967.rev

456. 7 methyl octanoyl ACP malonyl acyl carrier protein C acyltransferase decarboxylating
   Malonyl acyl carrierprotein + 7 methyl octanoyl ACP → CO2 + ACP + 9 methyl 3 oxo decanoyl ACP  (cytosol_0)
   Genes: (fig|1235835.3.peg.3239) and (fig|1235835.3.peg.3242)

457. CoA apo acyl carrier protein pantetheinephosphotransferase
   CoA + apo ACP ⇌ Adenosine 3 5 bisphosphate + ACP  (cytosol_0)
   Genes: RefSeq.1235835.3.ASTA01000035.CDS.17155.19785.rev or (fig|1235835.3.peg.1792) or (fig|1235835.3.peg.1760) or RefSeq.1235835.3.ASTA01000036.CDS.6543.9173.rev

458. Adenosine 3 5 bisphosphate 3 phosphohydrolase
   H2O + Adenosine 3 5 bisphosphate → Phosphate + AMP  (cytosol_0)
   Genes: unknown gene

459. 12 methyl tetra decanoyl ACP acyl carrier protein transferase
   CoA + 2 H + 12 methyl tetra decanoyl ACP ⇌ fa4coa + ACP  (cytosol_0)
   Genes: RefSeq.1235835.3.ASTA01000097.CDS.12896.13813.rev or (fig|1235835.3.peg.3236)

460. 12 methyl tridecanoyl ACP acyl carrier protein transferase
   CoA + 2 H + 12 methyl tridecanoyl ACP ⇌ fa1coa + ACP  (cytosol_0)
   Genes: RefSeq.1235835.3.ASTA01000097.CDS.12896.13813.rev or (fig|1235835.3.peg.3236)

461. acetyl CoA acyl carrier protein S acetyltransferase
   Acetyl CoA + ACP ⇌ CoA + Acetyl ACP  (cytosol_0)
   Genes: ((fig|1235835.3.peg.3239) and (fig|1235835.3.peg.3242)) or RefSeq.1235835.3.ASTA01000031.CDS.61783.62967.rev

462. Acyl acyl carrier protein malonyl acyl carrier protein C acyltransferase decarboxylating
   Malonyl acyl carrierprotein + Acetyl ACP → CO2 + Acetoacetyl ACP + ACP  (cytosol_0)
   Genes: ((fig|1235835.3.peg.3239) and (fig|1235835.3.peg.3242)) or (fig|1235835.3.peg.208) or RefSeq.1235835.3.ASTA01000031.CDS.61783.62967.rev

463. 3R 3 Hydroxybutanoyl acyl carrier protein NADP oxidoreductase
   NADP + R 3 Hydroxybutanoyl acyl carrier protein ⇌ NADPH + Acetoacetyl ACP  (cytosol_0)
   Genes: ((fig|1235835.3.peg.452) or (fig|1235835.3.peg.1622) or (fig|1235835.3.peg.1879) or (fig|1235835.3.peg.1626) or (fig|1235835.3.peg.3241) or (fig|1235835.3.peg.871)) or RefSeq.1235835.3.ASTA01000097.CDS.16379.17119.fwd or RefSeq.1235835.3.ASTA01000031.CDS.61783.62967.rev

464. 15 methyl hexa decanoyl ACP acyl carrier protein transferase
   CoA + 2 H + 15 methyl hexa decanoyl ACP ⇌ fa11coa + ACP  (cytosol_0)
   Genes: RefSeq.1235835.3.ASTA01000097.CDS.12896.13813.rev or (fig|1235835.3.peg.3236)

465. 14 methyl pentadecanoyl ACP acyl carrier protein transferase
   CoA + 2 H + 14 methyl pentadecanoyl ACP ⇌ fa6coa + ACP  (cytosol_0)
   Genes: RefSeq.1235835.3.ASTA01000097.CDS.12896.13813.rev or (fig|1235835.3.peg.3236)

466. 9 methyl 3 oxo decanoyl ACP NADP oxidoreductase
   NADPH + H + 9 methyl 3 oxo decanoyl ACP ⇌ NADP + 9 methyl 3 hydroxy decanoyl ACP  (cytosol_0)
   Genes: (fig|1235835.3.peg.452) or (fig|1235835.3.peg.1622) or (fig|1235835.3.peg.1879) or (fig|1235835.3.peg.1626) or (fig|1235835.3.peg.3241) or (fig|1235835.3.peg.871)

467. 9 methyl 3 hydroxy decanoyl ACP hydro lyase
   9 methyl 3 hydroxy decanoyl ACP → H2O + 9 methyl trans dec 2 enoyl ACP  (cytosol_0)
   Genes: unknown gene

468. 9 methyl trans dec 2 enoyl ACP NAD oxidoreductase A specific
   NADH + H + 9 methyl trans dec 2 enoyl ACP → NAD + 9 methyl decanoyl ACP  (cytosol_0)
   Genes: unknown gene

469. 9 methyl decanoyl ACP malonyl acyl carrier protein C acyltransferase decarboxylating
   Malonyl acyl carrierprotein + 9 methyl decanoyl ACP → CO2 + ACP + 11 methyl 3 oxo dodecanoyl ACP  (cytosol_0)
   Genes: (fig|1235835.3.peg.3239) and (fig|1235835.3.peg.3242)

470. 11 methyl 3 oxo dodecanoyl ACP NADP oxidoreductase
   NADPH + H + 11 methyl 3 oxo dodecanoyl ACP ⇌ NADP + 11 methyl 3 hydroxy dodecanoyl ACP  (cytosol_0)
   Genes: (fig|1235835.3.peg.452) or (fig|1235835.3.peg.1622) or (fig|1235835.3.peg.1879) or (fig|1235835.3.peg.1626) or (fig|1235835.3.peg.3241) or (fig|1235835.3.peg.871)

471. 11 methyl 3 hydroxy dodecanoyl ACP hydro lyase
   11 methyl 3 hydroxy dodecanoyl ACP → H2O + 11 methyl trans dodec 2 enoyl ACP  (cytosol_0)
   Genes: unknown gene

472. 11 methyl trans dodec 2 enoyl ACP NAD oxidoreductase A specific
   NADH + H + 11 methyl trans dodec 2 enoyl ACP → NAD + 11 methyl dodecanoyl ACP  (cytosol_0)
   Genes: unknown gene

473. 11 methyl dodecanoyl ACP malonyl acyl carrier protein C acyltransferase decarboxylating
   Malonyl acyl carrierprotein + 11 methyl dodecanoyl ACP → CO2 + ACP + 13 methyl 3 oxo tetra decanoyl ACP  (cytosol_0)
   Genes: (fig|1235835.3.peg.3239) and (fig|1235835.3.peg.3242)

474. 13 methyl 3 oxo tetra decanoyl ACP NADP oxidoreductase
   NADPH + H + 13 methyl 3 oxo tetra decanoyl ACP ⇌ NADP + 13 methyl 3 hydroxy tetra decanoyl ACP  (cytosol_0)
   Genes: (fig|1235835.3.peg.452) or (fig|1235835.3.peg.1622) or (fig|1235835.3.peg.1879) or (fig|1235835.3.peg.1626) or (fig|1235835.3.peg.3241) or (fig|1235835.3.peg.871)

475. 13 methyl 3 hydroxy tetra decanoyl ACP hydro lyase
   13 methyl 3 hydroxy tetra decanoyl ACP → H2O + 13 methyl trans tetra dec 2 enoyl ACP  (cytosol_0)
   Genes: unknown gene

476. 13 methyl trans tetra dec 2 enoyl ACP NAD oxidoreductase A specific
   NADH + H + 13 methyl trans tetra dec 2 enoyl ACP → NAD + 13 methyl tetra decanoyl ACP  (cytosol_0)
   Genes: unknown gene

477. 13 methyl tetra decanoyl ACP malonyl acyl carrier protein C acyltransferase decarboxylating
   Malonyl acyl carrierprotein + 13 methyl tetra decanoyl ACP → CO2 + ACP + 15 methyl 3 oxo hexa decanoyl ACP  (cytosol_0)
   Genes: (fig|1235835.3.peg.3239) and (fig|1235835.3.peg.3242)

478. 15 methyl 3 oxo hexa decanoyl ACP NADP oxidoreductase
   NADPH + H + 15 methyl 3 oxo hexa decanoyl ACP ⇌ NADP + 15 methyl 3 hydroxy hexa decanoyl ACP  (cytosol_0)
   Genes: (fig|1235835.3.peg.452) or (fig|1235835.3.peg.1622) or (fig|1235835.3.peg.1879) or (fig|1235835.3.peg.1626) or (fig|1235835.3.peg.3241) or (fig|1235835.3.peg.871)

479. 15 methyl 3 hydroxy hexa decanoyl ACP hydro lyase
   15 methyl 3 hydroxy hexa decanoyl ACP → H2O + 15 methyl trans hexa dec 2 enoyl ACP  (cytosol_0)
   Genes: unknown gene

480. 15 methyl trans hexa dec 2 enoyl ACP NAD oxidoreductase A specific
   NADH + H + 15 methyl trans hexa dec 2 enoyl ACP → NAD + 15 methyl hexa decanoyl ACP  (cytosol_0)
   Genes: unknown gene

481. 6 methyl octanoyl ACP malonyl acyl carrier protein C acyltransferase decarboxylating
   Malonyl acyl carrierprotein + 6 methyl octanoyl ACP → CO2 + ACP + 8 methyl 3 oxo decanoyl ACP  (cytosol_0)
   Genes: (fig|1235835.3.peg.3239) and (fig|1235835.3.peg.3242)

482. 8 methyl 3 oxo decanoyl ACP NADP oxidoreductase
   NADPH + H + 8 methyl 3 oxo decanoyl ACP ⇌ NADP + 8 methyl 3 hydroxy decanoyl ACP  (cytosol_0)
   Genes: (fig|1235835.3.peg.452) or (fig|1235835.3.peg.1622) or (fig|1235835.3.peg.1879) or (fig|1235835.3.peg.1626) or (fig|1235835.3.peg.3241) or (fig|1235835.3.peg.871)

483. 8 methyl 3 hydroxy decanoyl ACP hydro lyase
   8 methyl 3 hydroxy decanoyl ACP → H2O + 8 methyl trans dec 2 enoyl ACP  (cytosol_0)
   Genes: unknown gene

484. 8 methyl trans dec 2 enoyl ACP NAD oxidoreductase A specific
   NADH + H + 8 methyl trans dec 2 enoyl ACP → NAD + 8 methyl decanoyl ACP  (cytosol_0)
   Genes: unknown gene

485. 8 methyl decanoyl ACP malonyl acyl carrier protein C acyltransferase decarboxylating
   Malonyl acyl carrierprotein + 8 methyl decanoyl ACP → CO2 + ACP + 10 methyl 3 oxo dodecanoyl ACP  (cytosol_0)
   Genes: (fig|1235835.3.peg.3239) and (fig|1235835.3.peg.3242)

486. 10 methyl 3 oxo dodecanoyl ACP NADP oxidoreductase
   NADPH + H + 10 methyl 3 oxo dodecanoyl ACP ⇌ NADP + 10 methyl 3 hydroxy dodecanoyl ACP  (cytosol_0)
   Genes: (fig|1235835.3.peg.452) or (fig|1235835.3.peg.1622) or (fig|1235835.3.peg.1879) or (fig|1235835.3.peg.1626) or (fig|1235835.3.peg.3241) or (fig|1235835.3.peg.871)

487. 10 methyl 3 hydroxy dodecanoyl ACP hydro lyase
   10 methyl 3 hydroxy dodecanoyl ACP → H2O + 10 methyl trans dodec 2 enoyl ACP  (cytosol_0)
   Genes: unknown gene

488. 10 methyl trans dodec 2 enoyl ACP NADP oxidoreductase A specific
   NADPH + H + 10 methyl trans dodec 2 enoyl ACP → NADP + 10 methyl dodecanoyl ACP  (cytosol_0)
   Genes: unknown gene

489. 10 methyl dodecanoyl ACP malonyl acyl carrier protein C acyltransferase decarboxylating
   Malonyl acyl carrierprotein + 10 methyl dodecanoyl ACP → CO2 + ACP + 12 methyl 3 oxo tetra decanoyl ACP  (cytosol_0)
   Genes: (fig|1235835.3.peg.3239) and (fig|1235835.3.peg.3242)

490. 12 methyl 3 oxo tetra decanoyl ACP NADP oxidoreductase
   NADPH + H + 12 methyl 3 oxo tetra decanoyl ACP ⇌ NADP + 12 methyl 3 hydroxy tetra decanoyl ACP  (cytosol_0)
   Genes: (fig|1235835.3.peg.452) or (fig|1235835.3.peg.1622) or (fig|1235835.3.peg.1879) or (fig|1235835.3.peg.1626) or (fig|1235835.3.peg.3241) or (fig|1235835.3.peg.871)

491. 12 methyl 3 hydroxy tetra decanoyl ACP hydro lyase
   12 methyl 3 hydroxy tetra decanoyl ACP → H2O + 12 methyl trans tetra dec 2 enoyl ACP  (cytosol_0)
   Genes: unknown gene

492. 12 methyl trans tetra dec 2 enoyl ACP NAD oxidoreductase A specific
   NADH + H + 12 methyl trans tetra dec 2 enoyl ACP → NAD + 12 methyl tetra decanoyl ACP  (cytosol_0)
   Genes: unknown gene

493. 12 methyl tetra decanoyl ACP malonyl acyl carrier protein C acyltransferase decarboxylating
   Malonyl acyl carrierprotein + 12 methyl tetra decanoyl ACP → CO2 + ACP + 14 methyl 3 oxo hexa decanoyl ACP  (cytosol_0)
   Genes: (fig|1235835.3.peg.3239) and (fig|1235835.3.peg.3242)

494. 14 methyl 3 oxo hexa decanoyl ACP NADP oxidoreductase
   NADPH + H + 14 methyl 3 oxo hexa decanoyl ACP ⇌ NADP + 14 methyl 3 hydroxy hexa decanoyl ACP  (cytosol_0)
   Genes: (fig|1235835.3.peg.452) or (fig|1235835.3.peg.1622) or (fig|1235835.3.peg.1879) or (fig|1235835.3.peg.1626) or (fig|1235835.3.peg.3241) or (fig|1235835.3.peg.871)